A KEGG organism pathway
Organism: Malania oleifera (Eukaryotes > Plants > Eudicots > Ximeniaceae) (part 2 of 13)
Genes are placed on KEGG's reference pathway by orthology. The organism may not use every step.

## Reaction sequence 5
13. Dolichyl beta-D-glucosyl phosphate + (GlcNAc)2 (Man)9 (PP-Dol)1 <=> (Glc)1 (GlcNAc)2 (Man)9 (PP-Dol)1. Dolichyl D-glucosyl phosphate + G00007 <=> Dolichyl phosphate + G10598 (R06262, EC 2.4.1.267). Catalysed by alpha-1,3-glucosyltransferase: 131152958.
14. (Glc)1 (GlcNAc)2 (Man)9 (PP-Dol)1 <=> (Glc)2 (GlcNAc)2 (Man)9 (PP-Dol)1. Dolichyl D-glucosyl phosphate + G10598 <=> Dolichyl phosphate + G10599 (R06263, EC 2.4.1.265). Catalysed by alpha-1,3-glucosyltransferase: 131166420.
15. (Glc)2 (GlcNAc)2 (Man)9 (PP-Dol)1 <=> (Glc)3 (GlcNAc)2 (Man)9 (PP-Dol)1. Dolichyl D-glucosyl phosphate + G10599 <=> Dolichyl phosphate + G00008 (R06264, EC 2.4.1.256). Catalysed by alpha-1,2-glucosyltransferase: 131160092.

## Reaction sequence 6
1. CO2 + D-Ribulose 1,5-bisphosphate <=> 3-Phospho-D-glycerate. D-Ribulose 1,5-bisphosphate + CO2 + H2O <=> 2 3-Phospho-D-glycerate (R00024, EC 4.1.1.39). Catalysed by ribulose-bisphosphate carboxylase large chain: 131144042, 131152765; ribulose-bisphosphate carboxylase small chain: 131143448, 131165791.
2. 3-Phospho-D-glycerate <=> 3-Phospho-D-glyceroyl phosphate. ATP + 3-Phospho-D-glycerate <=> ADP + 3-Phospho-D-glyceroyl phosphate (R01512, EC 2.7.2.3). Catalysed by phosphoglycerate kinase: 131143769, 131143770, 131168081.
3. 3-Phospho-D-glyceroyl phosphate <=> D-Glyceraldehyde 3-phosphate. D-Glyceraldehyde 3-phosphate + Orthophosphate + NAD+ <=> 3-Phospho-D-glyceroyl phosphate + NADH + H+ (R01061, EC 1.2.1.12). Catalysed by glyceraldehyde 3-phosphate dehydrogenase (phosphorylating): 131144699, 131145204, 131148269, 131159338, 131167827. Alternatively: D-Glyceraldehyde 3-phosphate + Orthophosphate + NADP+ <=> 3-Phospho-D-glyceroyl phosphate + NADPH + H+ (R01063, EC 1.2.1.13). Catalysed by glyceraldehyde-3-phosphate dehydrogenase (NADP+) (phosphorylating): 131144468, 131162229.
4. D-Glyceraldehyde 3-phosphate <=> Glycerone phosphate (R01015, EC 5.3.1.1). Catalysed by triosephosphate isomerase (TIM): 131147952, 131165326.
5. D-Glyceraldehyde 3-phosphate + Glycerone phosphate <=> D-Fructose 1,6-bisphosphate. D-Fructose 1,6-bisphosphate <=> Glycerone phosphate + D-Glyceraldehyde 3-phosphate (R01068, EC 4.1.2.13). Catalysed by fructose-bisphosphate aldolase, class I: 131146787, 131149841, 131156439, 131167959, 131168012.
6. D-Fructose 1,6-bisphosphate <=> D-Fructose 6-phosphate. D-Fructose 1,6-bisphosphate + H2O <=> D-Fructose 6-phosphate + Orthophosphate (R00762, EC 3.1.3.11). Catalysed by fructose-1,6-bisphosphatase I: 131161608, 131164896, 131168584.
7. D-Fructose 6-phosphate + D-Glyceraldehyde 3-phosphate <=> D-Erythrose 4-phosphate + D-Xylulose 5-phosphate (R01067, EC 2.2.1.1). Catalysed by transketolase: 131146929, 131165782, 131166524.
8. D-Erythrose 4-phosphate + Glycerone phosphate <=> Sedoheptulose 1,7-bisphosphate. Sedoheptulose 1,7-bisphosphate <=> Glycerone phosphate + D-Erythrose 4-phosphate (R01829, EC 4.1.2.13). Catalysed by fructose-bisphosphate aldolase, class I: 131146787, 131149841, 131156439, 131167959, 131168012.
9. From the product of step 7: D-Erythrose 4-phosphate + D-Fructose 6-phosphate <=> Sedoheptulose 7-phosphate + D-Glyceraldehyde 3-phosphate. Sedoheptulose 7-phosphate + D-Glyceraldehyde 3-phosphate <=> D-Erythrose 4-phosphate + D-Fructose 6-phosphate (R08575, EC 2.2.1.2). Catalysed by transaldolase: 131145046, 131163850.
10. From the product of step 8: Sedoheptulose 1,7-bisphosphate <=> Sedoheptulose 7-phosphate. Sedoheptulose 1,7-bisphosphate + H2O <=> Sedoheptulose 7-phosphate + Orthophosphate (R01845, EC 3.1.3.37). Catalysed by sedoheptulose-bisphosphatase: 131167016.
11. Sedoheptulose 7-phosphate + D-Glyceraldehyde 3-phosphate <=> D-Ribose 5-phosphate + D-Xylulose 5-phosphate (R01641, EC 2.2.1.1). Catalysed by transketolase: 131146929, 131165782, 131166524.
12. D-Ribose 5-phosphate <=> D-Ribulose 5-phosphate (R01056, EC 5.3.1.6). Catalysed by ribose 5-phosphate isomerase A: 131152661, 131153085.
13. From the product of step 11: D-Xylulose 5-phosphate <=> D-Ribulose 5-phosphate. D-Ribulose 5-phosphate <=> D-Xylulose 5-phosphate (R01529, EC 5.1.3.1). Catalysed by ribulose-phosphate 3-epimerase: 131146982, 131168273.
14. D-Ribulose 5-phosphate <=> D-Ribulose 1,5-bisphosphate. ATP + D-Ribulose 5-phosphate <=> ADP + D-Ribulose 1,5-bisphosphate (R01523, EC 2.7.1.19). Catalysed by phosphoribulokinase: 131164527.

## Reaction sequence 7 (genes listed for only part of it)
1. L-Phenylalanine <=> trans-Cinnamate. L-Phenylalanine <=> trans-Cinnamate + Ammonia (R00697, EC 4.3.1.24). Catalysed by phenylalanine ammonia-lyase: 131147872, 131165388, 131167927, 131167930.
2. trans-Cinnamate <=> 4-Coumarate. trans-Cinnamate + [Reduced NADPH---hemoprotein reductase] + Oxygen <=> 4-Coumarate + [Oxidized NADPH---hemoprotein reductase] + H2O (R02253, EC 1.14.14.91). Catalysed by trans-cinnamate 4-monooxygenase: 131149797, 131166882.
3. New starting compound: L-Tyrosine <=> 4-Coumarate. Reaction R00737. No gene is listed for this step.
4. 4-Coumarate <=> p-Coumaroyl-CoA. ATP + 4-Coumarate + CoA <=> AMP + Diphosphate + p-Coumaroyl-CoA (R01616, EC 6.2.1.12). Catalysed by 4-coumarate--CoA ligase: 131144714, 131144762, 131148028, 131157439, 131158388, 131159455, 131164703, 131168631.
5. p-Coumaroyl-CoA <=> 4-Hydroxycinnamyl aldehyde. 4-Hydroxycinnamyl aldehyde + CoA + NADP+ <=> p-Coumaroyl-CoA + NADPH + H+ (R01615, EC 1.2.1.44). Catalysed by cinnamoyl-CoA reductase: 131157430.
6. 4-Hydroxycinnamyl aldehyde <=> 4-Coumaryl alcohol. 4-Hydroxycinnamyl aldehyde + NADPH + H+ <=> 4-Coumaryl alcohol + NADP+ (R07437, EC 1.1.1.195). Catalysed by cinnamyl-alcohol dehydrogenase: 131150150, 131154797, 131154798, 131158796, 131159776, 131162369, 131164905; cinnamyl-alcohol dehydrogenase: 131144586, 131144747, 131160010.
7. From the product of step 4: p-Coumaroyl-CoA <=> 4-Coumaroylshikimate. p-Coumaroyl-CoA + Shikimate <=> CoA + 4-Coumaroylshikimate (R02416, EC 2.3.1.133). Catalysed by shikimate O-hydroxycinnamoyltransferase: 131144033, 131149153, 131151207, 131153361, 131157481, 131166785.
8. 4-Coumaroylshikimate <=> 5-O-Caffeoylshikimic acid. 4-Coumaroylshikimate + [Reduced NADPH---hemoprotein reductase] + Oxygen <=> 5-O-Caffeoylshikimic acid + [Oxidized NADPH---hemoprotein reductase] + H2O (R06582, EC 1.14.14.96). Catalysed by 5-O-(4-coumaroyl)-D-quinate 3'-monooxygenase: 131146393, 131160666.
9. 5-O-Caffeoylshikimic acid <=> Caffeoyl-CoA. 5-O-Caffeoylshikimic acid + CoA <=> Caffeoyl-CoA + Shikimate (R07433, EC 2.3.1.133). Catalysed by shikimate O-hydroxycinnamoyltransferase: 131144033, 131149153, 131151207, 131153361, 131157481, 131166785.
10. Caffeoyl-CoA <=> Feruloyl-CoA. S-Adenosyl-L-methionine + Caffeoyl-CoA <=> S-Adenosyl-L-homocysteine + Feruloyl-CoA (R01942, EC 2.1.1.104). Catalysed by caffeoyl-CoA O-methyltransferase: 131153486, 131154183, 131154872, 131158044, 131158045.
11. Feruloyl-CoA <=> Coniferyl aldehyde. Coniferyl aldehyde + CoA + NADP+ <=> Feruloyl-CoA + NADPH + H+ (R02193, EC 1.2.1.44). Catalysed by cinnamoyl-CoA reductase: 131157430.
12. Coniferyl aldehyde <=> Coniferyl alcohol. Coniferyl alcohol + NADP+ <=> Coniferyl aldehyde + NADPH + H+ (R02593, EC 1.1.1.195). Catalysed by cinnamyl-alcohol dehydrogenase: 131150150, 131154797, 131154798, 131158796, 131159776, 131162369, 131164905; cinnamyl-alcohol dehydrogenase: 131144586, 131144747, 131160010.
13. From the product of step 11: Coniferyl aldehyde <=> 5-Hydroxyconiferaldehyde. Coniferyl aldehyde + NADPH + H+ + Oxygen <=> 5-Hydroxyconiferaldehyde + NADP+ + H2O (R06572, EC 1.14.13.-). Catalysed by ferulate-5-hydroxylase: 131143706, 131156444.
14. 5-Hydroxyconiferaldehyde <=> Sinapoyl aldehyde. 5-Hydroxyconiferaldehyde + S-Adenosyl-L-methionine <=> Sinapoyl aldehyde + S-Adenosyl-L-homocysteine (R06576, EC 2.1.1.68). Catalysed by caffeic acid 3-O-methyltransferase / acetylserotonin O-methyltransferase / flavone 3'-O-methyltransferase: 131146034, 131161953.
15. Sinapoyl aldehyde <=> Sinapyl alcohol. Sinapyl alcohol + NADP+ <=> Sinapoyl aldehyde + NADPH + H+ (R03918, EC 1.1.1.195). Catalysed by cinnamyl-alcohol dehydrogenase: 131150150, 131154797, 131154798, 131158796, 131159776, 131162369, 131164905; cinnamyl-alcohol dehydrogenase: 131144586, 131144747, 131160010.

## Reaction sequence 8
1. Phytyl diphosphate + Homogentisate <=> 2-Methyl-6-phytylquinol. Phytyl diphosphate + Homogentisate <=> 2-Methyl-6-phytylquinol + Diphosphate + CO2 (R07500, EC 2.5.1.115). Catalysed by homogentisate phytyltransferase / homogentisate geranylgeranyltransferase: 131166097.
2. 2-Methyl-6-phytylquinol <=> 2,3-Dimethyl-5-phytylquinol. 2-Methyl-6-phytylquinol + S-Adenosyl-L-methionine <=> 2,3-Dimethyl-5-phytylquinol + S-Adenosyl-L-homocysteine (R07501, EC 2.1.1.295). Catalysed by MPBQ/MSBQ methyltransferase: 131151818, 131156511.
3. 2,3-Dimethyl-5-phytylquinol <=> gamma-Tocopherol (R07502, EC 5.5.1.24). Catalysed by tocopherol cyclase: 131151929.
4. gamma-Tocopherol <=> alpha-Tocopherol. S-Adenosyl-L-methionine + gamma-Tocopherol <=> S-Adenosyl-L-homocysteine + alpha-Tocopherol (R07236, EC 2.1.1.95). Catalysed by tocopherol O-methyltransferase: 131159274.
5. From the product of step 1: 2-Methyl-6-phytylquinol <=> delta-Tocopherol (R07503, EC 5.5.1.24). Catalysed by tocopherol cyclase: 131151929.
6. delta-Tocopherol <=> beta-Tocopherol. delta-Tocopherol + S-Adenosyl-L-methionine <=> beta-Tocopherol + S-Adenosyl-L-homocysteine (R07504, EC 2.1.1.95). Catalysed by tocopherol O-methyltransferase: 131159274.
7. From the substrate of step 1: Geranylgeranyl diphosphate + Homogentisate <=> 6-Geranylgeranyl-2-methylbenzene-1,4-diol. Geranylgeranyl diphosphate + Homogentisate <=> Diphosphate + 6-Geranylgeranyl-2-methylbenzene-1,4-diol + CO2 (R10708, EC 2.5.1.116). Catalysed by homogentisate phytyltransferase / homogentisate geranylgeranyltransferase: 131166097.
8. 6-Geranylgeranyl-2-methylbenzene-1,4-diol <=> 6-Geranylgeranyl-2,3-dimethylbenzene-1,4-diol. S-Adenosyl-L-methionine + 6-Geranylgeranyl-2-methylbenzene-1,4-diol <=> S-Adenosyl-L-homocysteine + 6-Geranylgeranyl-2,3-dimethylbenzene-1,4-diol (R10710, EC 2.1.1.295). Catalysed by MPBQ/MSBQ methyltransferase: 131151818, 131156511.
9. 6-Geranylgeranyl-2,3-dimethylbenzene-1,4-diol <=> gamma-Tocotrienol. gamma-Tocotrienol <=> 6-Geranylgeranyl-2,3-dimethylbenzene-1,4-diol (R10624, EC 5.5.1.24). Catalysed by tocopherol cyclase: 131151929.
10. gamma-Tocotrienol <=> alpha-Tocotrienol. S-Adenosyl-L-methionine + gamma-Tocotrienol <=> S-Adenosyl-L-homocysteine + alpha-Tocotrienol (R10491, EC 2.1.1.95). Catalysed by tocopherol O-methyltransferase: 131159274.
11. From the product of step 7: 6-Geranylgeranyl-2-methylbenzene-1,4-diol <=> delta-Tocotrienol. delta-Tocotrienol <=> 6-Geranylgeranyl-2-methylbenzene-1,4-diol (R10623, EC 5.5.1.24). Catalysed by tocopherol cyclase: 131151929.
12. delta-Tocotrienol <=> beta-Tocotrienol. S-Adenosyl-L-methionine + delta-Tocotrienol <=> S-Adenosyl-L-homocysteine + beta-Tocotrienol (R10492, EC 2.1.1.95). Catalysed by tocopherol O-methyltransferase: 131159274.

## Reaction sequence 9 (genes listed for only part of it)
1. GTP <=> Formamidopyrimidine nucleoside triphosphate. GTP + H2O <=> Formamidopyrimidine nucleoside triphosphate (R00428, EC 3.5.4.16). Catalysed by GTP cyclohydrolase IA: 131155643.
2. Formamidopyrimidine nucleoside triphosphate <=> 2,5-Diaminopyrimidine nucleoside triphosphate. Formamidopyrimidine nucleoside triphosphate + H2O <=> 2,5-Diaminopyrimidine nucleoside triphosphate + Formate (R05046, EC 3.5.4.16). Catalysed by GTP cyclohydrolase IA: 131155643.
3. 2,5-Diaminopyrimidine nucleoside triphosphate <=> 2,5-Diamino-6-(5'-triphosphoryl-3',4'-trihydroxy-2'-oxopentyl)-amino-4-oxopyrimidine (R05048, EC 3.5.4.16). Catalysed by GTP cyclohydrolase IA: 131155643.
4. 2,5-Diamino-6-(5'-triphosphoryl-3',4'-trihydroxy-2'-oxopentyl)-amino-4-oxopyrimidine <=> 7,8-Dihydroneopterin 3'-triphosphate. 7,8-Dihydroneopterin 3'-triphosphate + H2O <=> 2,5-Diamino-6-(5'-triphosphoryl-3',4'-trihydroxy-2'-oxopentyl)-amino-4-oxopyrimidine (R04639, EC 3.5.4.16). Catalysed by GTP cyclohydrolase IA: 131155643.
5. 7,8-Dihydroneopterin 3'-triphosphate <=> Dihydroneopterin phosphate. Reaction R04638. No gene is listed for this step.
6. Dihydroneopterin phosphate <=> 7,8-Dihydroneopterin. Reaction R04621. No gene is listed for this step.
* Alternative to steps 5-6: 7,8-Dihydroneopterin 3'-triphosphate <=> 7,8-Dihydroneopterin. 7,8-Dihydroneopterin 3'-triphosphate + 3 H2O <=> 7,8-Dihydroneopterin + 3 Orthophosphate (R04620, EC 3.1.3.1). Catalysed by alkaline phosphatase D: 131162989.
7. 7,8-Dihydroneopterin <=> 6-(Hydroxymethyl)-7,8-dihydropterin. 7,8-Dihydroneopterin <=> Glycolaldehyde + 6-(Hydroxymethyl)-7,8-dihydropterin (R03504, EC 4.1.2.25). Catalysed by 7,8-dihydroneopterin aldolase/epimerase/oxygenase: 131149485.
8. 6-(Hydroxymethyl)-7,8-dihydropterin <=> 6-Hydroxymethyl-7,8-dihydropterin diphosphate. ATP + 6-(Hydroxymethyl)-7,8-dihydropterin <=> AMP + 6-Hydroxymethyl-7,8-dihydropterin diphosphate (R03503, EC 2.7.6.3). Catalysed by 2-amino-4-hydroxy-6-hydroxymethyldihydropteridine diphosphokinase / dihydropteroate synthase: 131154253.
9. From the product of step 7: 6-(Hydroxymethyl)-7,8-dihydropterin <=> Dihydropteroate. 6-(Hydroxymethyl)-7,8-dihydropterin + 4-Aminobenzoate <=> Dihydropteroate + H2O (R03066, EC 2.5.1.15). Catalysed by 2-amino-4-hydroxy-6-hydroxymethyldihydropteridine diphosphokinase / dihydropteroate synthase: 131154253.
10. From the product of step 8: 6-Hydroxymethyl-7,8-dihydropterin diphosphate <=> Dihydropteroate. 6-Hydroxymethyl-7,8-dihydropterin diphosphate + 4-Aminobenzoate <=> Diphosphate + Dihydropteroate (R03067, EC 2.5.1.15). Catalysed by 2-amino-4-hydroxy-6-hydroxymethyldihydropteridine diphosphokinase / dihydropteroate synthase: 131154253.
11. Dihydropteroate <=> Dihydrofolate. ATP + Dihydropteroate + L-Glutamate <=> ADP + Orthophosphate + Dihydrofolate (R02237, EC 6.3.2.12, 6.3.2.17). Catalysed by folylpolyglutamate synthase: 131152355, 131165930, 131167795; dihydrofolate synthase: 131145430.
12. Dihydrofolate <=> Tetrahydrofolate. Tetrahydrofolate + NAD+ <=> Dihydrofolate + NADH + H+ (R00936, EC 1.5.1.3). Catalysed by dihydrofolate reductase / thymidylate synthase: 131156495. Alternatively: Tetrahydrofolate + NADP+ <=> Dihydrofolate + NADPH + H+ (R00939, EC 1.5.1.3). Catalysed by dihydrofolate reductase / thymidylate synthase: 131156495.

## Reaction sequence 10
1. beta-D-Glucose 6-phosphate <=> D-Glucono-1,5-lactone 6-phosphate. beta-D-Glucose 6-phosphate + NADP+ <=> D-Glucono-1,5-lactone 6-phosphate + NADPH + H+ (R02736, EC 1.1.1.363, 1.1.1.49). Catalysed by glucose-6-phosphate 1-dehydrogenase: 131144802, 131149424, 131154382, 131167831. Alternatively: beta-D-Glucose 6-phosphate + NAD+ <=> D-Glucono-1,5-lactone 6-phosphate + NADH + H+ (R10907, EC 1.1.1.363). Catalysed by glucose-6-phosphate 1-dehydrogenase: 131144802, 131149424, 131154382, 131167831.
2. D-Glucono-1,5-lactone 6-phosphate <=> 6-Phospho-D-gluconate. D-Glucono-1,5-lactone 6-phosphate + H2O <=> 6-Phospho-D-gluconate (R02035, EC 3.1.1.31). Catalysed by 6-phosphogluconolactonase: 131145625, 131154051, 131154263.
3. 6-Phospho-D-gluconate <=> D-Ribulose 5-phosphate. 6-Phospho-D-gluconate + NADP+ <=> D-Ribulose 5-phosphate + CO2 + NADPH + H+ (R01528, EC 1.1.1.44). Catalysed by 6-phosphogluconate dehydrogenase: 131154567, 131158434. Alternatively: 6-Phospho-D-gluconate + NAD+ <=> D-Ribulose 5-phosphate + CO2 + NADH + H+ (R10221, EC 1.1.1.343). Catalysed by 6-phosphogluconate dehydrogenase: 131154567, 131158434.
4. D-Ribulose 5-phosphate <=> D-Xylulose 5-phosphate. Reaction R01529 (131146982, 131168273), as in step 13 of reaction sequence 6.
5. From the product of step 3: D-Ribulose 5-phosphate <=> D-Ribose 5-phosphate. Reaction R01056 (131152661, 131153085), as in step 12 of reaction sequence 6.
6. D-Ribose 5-phosphate + D-Xylulose 5-phosphate <=> Sedoheptulose 7-phosphate + D-Glyceraldehyde 3-phosphate. Reaction R01641 (131146929, 131165782, 131166524), as in step 11 of reaction sequence 6.
7. Sedoheptulose 7-phosphate + D-Glyceraldehyde 3-phosphate <=> D-Erythrose 4-phosphate + D-Fructose 6-phosphate. Reaction R08575 (131145046, 131163850), as in step 9 of reaction sequence 6.
8. D-Erythrose 4-phosphate + D-Xylulose 5-phosphate <=> D-Fructose 6-phosphate + D-Glyceraldehyde 3-phosphate. Reaction R01067 (131146929, 131165782, 131166524), as in step 7 of reaction sequence 6.
9. D-Fructose 6-phosphate <=> alpha-D-Glucose 6-phosphate. alpha-D-Glucose 6-phosphate <=> D-Fructose 6-phosphate (R13199, EC 5.3.1.9). Catalysed by glucose-6-phosphate isomerase: 131155437, 131161572, 131163006.
10. alpha-D-Glucose 6-phosphate <=> beta-D-Glucose 6-phosphate (R02739, EC 5.1.3.15, 5.3.1.9). Catalysed by glucose-6-phosphate 1-epimerase: 131146257, 131157060, 131158429, 131166461, 131167937; glucose-6-phosphate isomerase: 131155437, 131161572, 131163006.

## Reaction sequence 11
1. Pyruvate <=> (S)-2-Acetolactate. (S)-2-Acetolactate + CO2 <=> 2 Pyruvate (R00226, EC 2.2.1.6). Catalysed by acetolactate synthase I/II/III large subunit: 131160586, 131160588, 131160589; acetolactate synthase I/III small subunit: 131150375.
2. (S)-2-Acetolactate <=> 3-Hydroxy-3-methyl-2-oxobutanoic acid (R05071, EC 1.1.1.86). Catalysed by ketol-acid reductoisomerase: 131149282.
3. 3-Hydroxy-3-methyl-2-oxobutanoic acid => (R)-2,3-Dihydroxy-3-methylbutanoate. (R)-2,3-Dihydroxy-3-methylbutanoate + NADP+ <=> 3-Hydroxy-3-methyl-2-oxobutanoic acid + NADPH + H+ (R04440, EC 1.1.1.86). Catalysed by ketol-acid reductoisomerase: 131149282.
* Alternative to steps 2-3: (S)-2-Acetolactate => (R)-2,3-Dihydroxy-3-methylbutanoate. (R)-2,3-Dihydroxy-3-methylbutanoate + NADP+ <=> (S)-2-Acetolactate + NADPH + H+ (R04439, EC 1.1.1.86). Catalysed by ketol-acid reductoisomerase: 131149282.
4. (R)-2,3-Dihydroxy-3-methylbutanoate <=> 3-Methyl-2-oxobutanoic acid. (R)-2,3-Dihydroxy-3-methylbutanoate <=> 3-Methyl-2-oxobutanoic acid + H2O (R04441, EC 4.2.1.9). Catalysed by dihydroxy-acid dehydratase: 131152399.
5. 3-Methyl-2-oxobutanoic acid <=> L-Valine. L-Valine + 2-Oxoglutarate <=> 3-Methyl-2-oxobutanoic acid + L-Glutamate (R01214, EC 2.6.1.42). Catalysed by branched-chain amino acid aminotransferase: 131146290, 131161839.
6. New starting compound: 2-Oxobutanoate <=> (S)-2-Aceto-2-hydroxybutanoate. Pyruvate + 2-Oxobutanoate <=> (S)-2-Aceto-2-hydroxybutanoate + CO2 (R08648, EC 2.2.1.6). Catalysed by acetolactate synthase I/II/III large subunit: 131160586, 131160588, 131160589; acetolactate synthase I/III small subunit: 131150375.
7. (S)-2-Aceto-2-hydroxybutanoate <=> (R)-3-Hydroxy-3-methyl-2-oxopentanoate (R05069, EC 1.1.1.86). Catalysed by ketol-acid reductoisomerase: 131149282.
8. (R)-3-Hydroxy-3-methyl-2-oxopentanoate => (R)-2,3-Dihydroxy-3-methylpentanoate. (R)-2,3-Dihydroxy-3-methylpentanoate + NADP+ <=> (R)-3-Hydroxy-3-methyl-2-oxopentanoate + NADPH + H+ (R05068, EC 1.1.1.86). Catalysed by ketol-acid reductoisomerase: 131149282.
9. (R)-2,3-Dihydroxy-3-methylpentanoate <=> (S)-3-Methyl-2-oxopentanoic acid. (R)-2,3-Dihydroxy-3-methylpentanoate <=> (S)-3-Methyl-2-oxopentanoic acid + H2O (R05070, EC 4.2.1.9). Catalysed by dihydroxy-acid dehydratase: 131152399.
10. (S)-3-Methyl-2-oxopentanoic acid <=> L-Isoleucine. L-Isoleucine + 2-Oxoglutarate <=> (S)-3-Methyl-2-oxopentanoic acid + L-Glutamate (R02199, EC 2.6.1.42). Catalysed by branched-chain amino acid aminotransferase: 131146290, 131161839.

## Reaction sequence 12
1. alpha-D-Glucose <=> alpha-D-Glucose 6-phosphate. ATP + alpha-D-Glucose <=> ADP + alpha-D-Glucose 6-phosphate (R01786, EC 2.7.1.1). Catalysed by hexokinase: 131149346, 131157320, 131159891, 131161410, 131164339.
2. alpha-D-Glucose 6-phosphate <=> D-Fructose 6-phosphate. Reaction R13199 (131155437, 131161572, 131163006), as in step 9 of reaction sequence 10.
3. D-Fructose 6-phosphate <=> D-Fructose 1,6-bisphosphate. ATP + D-Fructose 6-phosphate <=> ADP + D-Fructose 1,6-bisphosphate (R00756, EC 2.7.1.11). Catalysed by 6-phosphofructokinase 1: 131150321, 131151085, 131157555, 131159326, 131160647, 131164212, 131168320.
4. D-Fructose 1,6-bisphosphate <=> Glycerone phosphate + D-Glyceraldehyde 3-phosphate. Reaction R01068 (131146787, 131149841, 131156439, 131167959, 131168012), as in step 5 of reaction sequence 6.
5. Glycerone phosphate <=> D-Glyceraldehyde 3-phosphate. Reaction R01015 (131147952, 131165326), as in step 4 of reaction sequence 6.
6. D-Glyceraldehyde 3-phosphate <=> 3-Phospho-D-glyceroyl phosphate. Reaction R01061 (131144699, 131145204, 131148269, 131159338, 131167827), as in step 3 of reaction sequence 6. Alternatively: Reaction R01063 (131144468, 131162229), as in step 3 of reaction sequence 6.
7. 3-Phospho-D-glyceroyl phosphate <=> 3-Phospho-D-glycerate. Reaction R01512 (131143769, 131143770, 131168081), as in step 2 of reaction sequence 6.
8. 3-Phospho-D-glycerate <=> 2-Phospho-D-glycerate. 2-Phospho-D-glycerate <=> 3-Phospho-D-glycerate (R01518, EC 5.4.2.11, 5.4.2.12). Catalysed by 2,3-bisphosphoglycerate-dependent phosphoglycerate mutase: 131159209, 131162501; 2,3-bisphosphoglycerate-independent phosphoglycerate mutase: 131159922; 2,3-bisphosphoglycerate-dependent phosphoglycerate mutase: 131162899.
9. 2-Phospho-D-glycerate <=> Phosphoenolpyruvate. 2-Phospho-D-glycerate <=> Phosphoenolpyruvate + H2O (R00658, EC 4.2.1.11). Catalysed by enolase 1/2/3: 131146112, 131146914, 131149360, 131167632.
10. Phosphoenolpyruvate <=> Pyruvate. ATP + Pyruvate <=> ADP + Phosphoenolpyruvate (R00200, EC 2.7.1.40). Catalysed by pyruvate kinase: 131145406, 131145437, 131147790, 131151813, 131153319, 131154052, 131163890, 131165596, 131167630, 131167999.

## Reaction sequence 13 (genes listed for only part of it)
1. Geranylgeranyl diphosphate <=> Prephytoene diphosphate. 2 Geranylgeranyl diphosphate <=> Diphosphate + Prephytoene diphosphate (R02065, EC 2.5.1.32). Catalysed by 15-cis-phytoene synthase: 131159323.
2. Prephytoene diphosphate <=> 15-cis-Phytoene. Prephytoene diphosphate <=> Diphosphate + 15-cis-Phytoene (R04218, EC 2.5.1.32). Catalysed by 15-cis-phytoene synthase: 131159323.
3. 15-cis-Phytoene <=> 15,9'-dicis-Phytofluene. 15-cis-Phytoene + Plastoquinone <=> 15,9'-dicis-Phytofluene + Plastoquinol (R09653, EC 1.3.5.5). Catalysed by 15-cis-phytoene desaturase: 131166562.
4. 15,9'-dicis-Phytofluene <=> 9,15,9'-tricis-zeta-Carotene. 15,9'-dicis-Phytofluene + Plastoquinone <=> 9,15,9'-tricis-zeta-Carotene + Plastoquinol (R09654, EC 1.3.5.5). Catalysed by 15-cis-phytoene desaturase: 131166562.
5. 9,15,9'-tricis-zeta-Carotene <=> 9,9'-dicis-zeta-Carotene (R09655, EC 5.2.1.12). Catalysed by zeta-carotene isomerase: 131151932.
6. 9,9'-dicis-zeta-Carotene <=> 7,9,9'-tricis-Neurosporene. 9,9'-dicis-zeta-Carotene + Quinone <=> 7,9,9'-tricis-Neurosporene + Hydroquinone (R09656, EC 1.3.5.6). Catalysed by zeta-carotene desaturase: 131154598.
7. 7,9,9'-tricis-Neurosporene <=> 7,9,7',9'-tetracis-Lycopene. 7,9,9'-tricis-Neurosporene + Quinone <=> 7,9,7',9'-tetracis-Lycopene + Hydroquinone (R09658, EC 1.3.5.6). Catalysed by zeta-carotene desaturase: 131154598.
8. 7,9,7',9'-tetracis-Lycopene <=> Lycopene (R07512, EC 5.2.1.13). Catalysed by prolycopene isomerase: 131161602.
9. From the product of step 2: 15-cis-Phytoene <=> all-trans-Phytofluene. Reaction R09692. No gene is listed for this step.
10. all-trans-Phytofluene <=> all-trans-zeta-Carotene. all-trans-Phytofluene + Acceptor <=> all-trans-zeta-Carotene + Reduced acceptor (R04787, EC 1.3.5.5). Catalysed by 15-cis-phytoene desaturase: 131166562.
11. all-trans-zeta-Carotene <=> all-trans-Neurosporene. all-trans-zeta-Carotene + Reduced acceptor + Oxygen <=> all-trans-Neurosporene + 2 H2O + Acceptor (R04798, EC 1.3.5.6). Catalysed by zeta-carotene desaturase: 131154598.
12. all-trans-Neurosporene <=> Lycopene. all-trans-Neurosporene + Reduced acceptor + Oxygen <=> Lycopene + Acceptor + 2 H2O (R04800, EC 1.3.5.6). Catalysed by zeta-carotene desaturase: 131154598.

## Reaction sequence 14
1. D-Ribulose 1,5-bisphosphate <=> 2-Phosphoglycolate + 3-Phospho-D-glycerate. D-Ribulose 1,5-bisphosphate + Oxygen <=> 3-Phospho-D-glycerate + 2-Phosphoglycolate (R03140, EC 4.1.1.39). Catalysed by ribulose-bisphosphate carboxylase large chain: 131144042, 131152765; ribulose-bisphosphate carboxylase small chain: 131143448, 131165791.
2. 2-Phosphoglycolate <=> Glycolate. 2-Phosphoglycolate + H2O <=> Glycolate + Orthophosphate (R01334, EC 3.1.3.18). Catalysed by phosphoglycolate phosphatase: 131153454, 131153989.
3. Glycolate + Oxygen <=> Glyoxylate + Hydrogen peroxide (R00475, EC 1.1.3.15). Catalysed by (S)-2-hydroxy-acid oxidase: 131145203, 131163631.
4. Hydrogen peroxide => Oxygen. 2 Hydrogen peroxide <=> Oxygen + 2 H2O (R00009, EC 1.11.1.6). Catalysed by catalase: 131162204, 131162205.
5. From the product of step 3: Glyoxylate + L-Glutamate <=> 2-Oxoglutarate + Glycine. Glycine + 2-Oxoglutarate <=> Glyoxylate + L-Glutamate (R00372, EC 2.6.1.4, 2.6.1.44). Catalysed by alanine-glyoxylate transaminase / (R)-3-amino-2-methylpropionate-pyruvate transaminase: 131159205, 131159499, 131162525; alanine-glyoxylate transaminase / serine-glyoxylate transaminase / serine-pyruvate transaminase: 131148959; glutamate--glyoxylate aminotransferase: 131144087.
* Alternative to step 5: Glyoxylate <=> Glycine. L-Alanine + Glyoxylate <=> Pyruvate + Glycine (R00369, EC 2.6.1.44). Catalysed by alanine-glyoxylate transaminase / (R)-3-amino-2-methylpropionate-pyruvate transaminase: 131159205, 131159499, 131162525; alanine-glyoxylate transaminase / serine-glyoxylate transaminase / serine-pyruvate transaminase: 131148959; glutamate--glyoxylate aminotransferase: 131144087.
6. Glycine <=> L-Serine. 5,10-Methylenetetrahydrofolate + Glycine + H2O <=> Tetrahydrofolate + L-Serine (R00945, EC 2.1.2.1). Catalysed by glycine hydroxymethyltransferase: 131151895, 131154030, 131161634, 131164002, 131165584.
7. L-Serine + Glyoxylate <=> Hydroxypyruvate + Glycine (R00588, EC 2.6.1.45). Catalysed by alanine-glyoxylate transaminase / serine-glyoxylate transaminase / serine-pyruvate transaminase: 131148959.
8. Hydroxypyruvate <=> D-Glycerate. D-Glycerate + NAD+ <=> Hydroxypyruvate + NADH + H+ (R01388, EC 1.1.1.29, 1.1.1.81). Catalysed by glycerate dehydrogenase: 131156638; glyoxylate/hydroxypyruvate reductase: 131164083, 131164861. Alternatively: D-Glycerate + NADP+ <=> Hydroxypyruvate + NADPH + H+ (R01392, EC 1.1.1.79, 1.1.1.81). Catalysed by glyoxylate/hydroxypyruvate reductase: 131164083, 131164861; glyoxylate/succinic semialdehyde reductase: 131147814, 131164936.
9. D-Glycerate <=> 3-Phospho-D-glycerate. ATP + D-Glycerate <=> ADP + 3-Phospho-D-glycerate (R01514, EC 2.7.1.31). Catalysed by D-glycerate 3-kinase: 131158901.
10. From the product of step 7: Glycine <=> Ammonia. Glycine + Tetrahydrofolate + NAD+ <=> 5,10-Methylenetetrahydrofolate + Ammonia + CO2 + NADH + H+ (R01221, EC 1.4.1.27). Catalysed by glycine cleavage system P protein (glycine dehydrogenase): 131150182, 131158254; dihydrolipoyl dehydrogenase: 131151366, 131151702; glycine cleavage system T protein (aminomethyltransferase): 131152883; glycine cleavage system H protein: 131160613, 131163903.

## Reaction sequence 15
1. 5-Phospho-alpha-D-ribose 1-diphosphate <=> 1-(5-Phospho-D-ribosyl)-ATP. 1-(5-Phospho-D-ribosyl)-ATP + Diphosphate <=> ATP + 5-Phospho-alpha-D-ribose 1-diphosphate (R01071, EC 2.4.2.17). Catalysed by ATP phosphoribosyltransferase: 131164631.
2. 1-(5-Phospho-D-ribosyl)-ATP <=> Phosphoribosyl-AMP. 1-(5-Phospho-D-ribosyl)-ATP + H2O <=> Phosphoribosyl-AMP + Diphosphate (R04035, EC 3.6.1.31). Catalysed by phosphoribosyl-AMP cyclohydrolase / phosphoribosyl-ATP pyrophosphohydrolase: 131150573, 131161618.
3. Phosphoribosyl-AMP <=> 5-(5-Phospho-D-ribosylaminoformimino)-1-(5-phosphoribosyl)-imidazole-4-carboxamide. Phosphoribosyl-AMP + H2O <=> 5-(5-Phospho-D-ribosylaminoformimino)-1-(5-phosphoribosyl)-imidazole-4-carboxamide (R04037, EC 3.5.4.19). Catalysed by phosphoribosyl-AMP cyclohydrolase / phosphoribosyl-ATP pyrophosphohydrolase: 131150573, 131161618.

This pathway is Metabolic pathways - Malania oleifera.
KEGG pathway mof01100
